Transport [c, m] in Saccharomyces cerevisiae S288C
Subsystem of The Consensus Genome-Scale Metabolic Model of Yeast (hongzhonglu/digital_cell_course), a genome-scale metabolic model of Saccharomyces cerevisiae S288C. It holds 112 reactions and 27 genes.

1. 3-hexaprenyl-4,5-dihydroxybenzoate transport (r_1100)
   3-hexaprenyl-4,5-dihydroxybenzoic acid [cytoplasm] ⇌ 3-hexaprenyl-4,5-dihydroxybenzoic acid [mitochondrion]
   Evidence: PMID 11583838
   MetaNetX MNXR94863

2. ADP/ATP transporter (r_1110)
   ADP [cytoplasm] + ATP [mitochondrion] ⇌ ADP [mitochondrion] + ATP [cytoplasm]
   Genes: PET9 or AAC3 or AAC1
   Evidence: PMID 22672422, 7003152, 14998997
   KEGG R00124; MetaNetX MNXR96123

3. coenzyme A transport (r_1129)
   CoA [cytoplasm] → CoA [mitochondrion]
   Genes: LEU5
   Evidence: PMID 11158296
   MetaNetX MNXR96815

4. D-lactate transport (r_1137)
   (R)-lactate [cytoplasm] + H+ [cytoplasm] → (R)-lactate [mitochondrion] + H+ [mitochondrion]
   Evidence: PMID 14871487
   MetaNetX MNXR97838

5. D-lactate/pyruvate antiport (r_1138)
   (R)-lactate [cytoplasm] + pyruvate [mitochondrion] ⇌ (R)-lactate [mitochondrion] + pyruvate [cytoplasm]
   Evidence: PMID 14871487
   MetaNetX MNXR97839

6. pyruvate transport (r_2034)
   H+ [cytoplasm] + pyruvate [cytoplasm] → H+ [mitochondrion] + pyruvate [mitochondrion]
   Genes: (MPC1 and MPC3) or (MPC1 and MPC2)
   Evidence: PMID 22628558
   MetaNetX MNXR103385

7. iron (II) transport (r_1179)
   iron(2+) [cytoplasm] → iron(2+) [mitochondrion]
   Genes: MRS3 or MRS4
   Evidence: PMID 9660806
   MetaNetX MNXR99505

8. isopentenyl diphosphate transport (r_1182)
   isopentenyl diphosphate [cytoplasm] ⇌ isopentenyl diphosphate [mitochondrion]
   Evidence: PMID 11583838
   MetaNetX MNXR100876

9. L-glutamate transport (r_1194)
   L-glutamate [cytoplasm] → L-glutamate [mitochondrion]
   Genes: AGC1
   Evidence: PMID 14622413
   MetaNetX MNXR100301

10. NAD transport (r_1229)
   NAD [cytoplasm] → NAD [mitochondrion]
   Genes: YEA6 or YIA6
   Evidence: PMID 16291748, 9169870
   MetaNetX MNXR101900

11. NAD transport (r_1230)
   dAMP [mitochondrion] + NAD [cytoplasm] → dAMP [cytoplasm] + NAD [mitochondrion]
   Genes: YIA6
   Evidence: PMID 16291748

12. NAD transport (r_1231)
   AMP [mitochondrion] + NAD [cytoplasm] → AMP [cytoplasm] + NAD [mitochondrion]
   Genes: YIA6
   Evidence: PMID 16291748

13. NAD transport (r_1232)
   dGMP [mitochondrion] + NAD [cytoplasm] → dGMP [cytoplasm] + NAD [mitochondrion]
   Genes: YIA6
   Evidence: PMID 16291748

14. ornithine transport (r_1237)
   H+ [cytoplasm] + ornithine [mitochondrion] → H+ [mitochondrion] + ornithine [cytoplasm]
   Genes: ORT1
   Evidence: PMID 10428783
   MetaNetX MNXR102225

15. oxaloacetate transport (r_1239)
   H+ [cytoplasm] + oxaloacetate [cytoplasm] → H+ [mitochondrion] + oxaloacetate [mitochondrion]
   Genes: OAC1
   MetaNetX MNXR102102

16. pentaprenyl diphosphate transport (r_1242)
   pentaprenyl diphosphate [cytoplasm] ⇌ pentaprenyl diphosphate [mitochondrion]
   Evidence: PMID 11583838
   MetaNetX MNXR102483

17. phosphate transport (r_1245)
   H+ [cytoplasm] + phosphate [cytoplasm] → H+ [mitochondrion] + phosphate [mitochondrion]
   Genes: PIC2 or MIR1
   MetaNetX MNXR102872

18. succinate-fumarate transport (r_1265)
   fumarate [mitochondrion] + succinate [cytoplasm] → fumarate [cytoplasm] + succinate [mitochondrion]
   Genes: SFC1
   Evidence: PMID 9395087
   MetaNetX MNXR104633

19. 2-dehydro-3-deoxy-D-arabino-heptonate7-phohsphate transport (r_1567)
   7-phospho-2-dehydro-3-deoxy-D-arabino-heptonic acid [cytoplasm] ⇌ 7-phospho-2-dehydro-3-deoxy-D-arabino-heptonic acid [mitochondrion]
   MetaNetX MNXR94782

20. 2-dehydropantoate transport (r_1568)
   2-dehydropantoate [cytoplasm] ⇌ 2-dehydropantoate [mitochondrion]
   MetaNetX MNXR94793

21. 2-isopropylmalate transport (r_1574)
   2-isopropylmalate [cytoplasm] ⇌ 2-isopropylmalate [mitochondrion]
   Genes: OAC1

22. 2-methyl-1-butanol transport (r_1576)
   2-methylbutanol [cytoplasm] ⇌ 2-methylbutanol [mitochondrion]
   MetaNetX MNXR94810

23. 2-methylbutanal transport (r_1579)
   2-methylbutanal [cytoplasm] ⇌ 2-methylbutanal [mitochondrion]
   MetaNetX MNXR94809

24. 2-methylpropanal transport (r_1583)
   isobutyraldehyde [cytoplasm] ⇌ isobutyraldehyde [mitochondrion]
   MetaNetX MNXR94812

25. 2-oxobutanoate transporter (r_1585)
   2-oxobutanoate [cytoplasm] ⇌ 2-oxobutanoate [mitochondrion]
   Genes: AQR1 or JEN1
   MetaNetX MNXR94814

26. 2-phenylethanol transport (r_1591)
   2-phenylethanol [mitochondrion] ⇌ 2-phenylethanol [cytoplasm]
   MetaNetX MNXR94828

27. 3-carboxy-4-methyl-2-oxopentanoate transport (r_1595)
   (2S)-2-isopropyl-3-oxosuccinate [cytoplasm] ⇌ (2S)-2-isopropyl-3-oxosuccinate [mitochondrion]
   MetaNetX MNXR94859

28. 3-methyl-2-oxopentanoate transport (r_1596)
   (S)-3-methyl-2-oxopentanoate [cytoplasm] ⇌ (S)-3-methyl-2-oxopentanoate [mitochondrion]
   MetaNetX MNXR94926

29. 3-methylbutanal transport (r_1600)
   3-methylbutanal [cytoplasm] ⇌ 3-methylbutanal [mitochondrion]
   MetaNetX MNXR137944
   Note: MetaNetX ID curated (PR #220)

30. 3-octaprenyl-4-hydroxybenzoate transport (r_1601)
   3-hexaprenyl-4-hydroxybenzoic acid [cytoplasm] ⇌ 3-hexaprenyl-4-hydroxybenzoic acid [mitochondrion]
   MetaNetX MNXR94966

31. 4-aminobenzoate transport (r_1606)
   4-aminobenzoate [cytoplasm] ⇌ 4-aminobenzoate [mitochondrion]
   MetaNetX MNXR94995

32. 4-aminobutanal transport (r_1607)
   4-aminobutanal [cytoplasm] ⇌ 4-aminobutanal [mitochondrion]
   MetaNetX MNXR94992

33. 4-aminobutyrate transport (r_1608)
   gamma-aminobutyrate [cytoplasm] ⇌ gamma-aminobutyrate [mitochondrion]
   MetaNetX MNXR94993

34. 4-hydroxy-2-oxoglutarate transport (r_1609)
   4-hydroxy-2-oxoglutarate [cytoplasm] ⇌ 4-hydroxy-2-oxoglutarate [mitochondrion]
   MetaNetX MNXR95001

35. 4-hydroxybenzoate transport (r_1611)
   4-hydroxybenzoate [cytoplasm] ⇌ 4-hydroxybenzoate [mitochondrion]
   MetaNetX MNXR95013

36. 5-aminolevulinate transport (r_1622)
   5-aminolevulinate [cytoplasm] ⇌ 5-aminolevulinate [mitochondrion]
   MetaNetX MNXR95062

37. acetaldehyde transport (r_1632)
   acetaldehyde [mitochondrion] ⇌ acetaldehyde [cytoplasm]
   MetaNetX MNXR95212

38. adenine transport (r_1640)
   adenine [cytoplasm] ⇌ adenine [mitochondrion]
   MetaNetX MNXR95445

39. adenosine 3',5'-bisphosphate transport (r_1642)
   adenosine 3',5'-bismonophosphate [cytoplasm] ⇌ adenosine 3',5'-bismonophosphate [mitochondrion]
   Genes: MRX21
   MetaNetX MNXR102382

40. asparagine transport (r_1658)
   L-asparagine [cytoplasm] → L-asparagine [mitochondrion]
   Genes: GNP1
   MetaNetX MNXR96069

41. CO2 transport (r_1696)
   CO2 [cytoplasm] ⇌ CO2 [mitochondrion]
   MetaNetX MNXR96810

42. D-erythrose 4-phosphate transport (r_1708)
   D-erythrose 4-phosphate [cytoplasm] ⇌ D-erythrose 4-phosphate [mitochondrion]
   MetaNetX MNXR97843

43. dhnpt transport (r_1738)
   7,8-dihydroneopterin [cytoplasm] ⇌ 7,8-dihydroneopterin [mitochondrion]

44. dihydrofolate transport (r_1743)
   dihydrofolic acid [cytoplasm] ⇌ dihydrofolic acid [mitochondrion]
   MetaNetX MNXR97404

45. dihydropteroate transport (r_1745)
   7,8-dihydropteroate [cytoplasm] ⇌ 7,8-dihydropteroate [mitochondrion]
   MetaNetX MNXR142733
   Note: MetaNetX ID curated (PR #220)

46. dihydroxyacetone phosphate transport (r_1746)
   dihydroxyacetone phosphate [mitochondrion] ⇌ dihydroxyacetone phosphate [cytoplasm]
   Evidence: PMID 22672422
   MetaNetX MNXR97366

47. ethanol transport, mitochondrial (r_1763)
   ethanol [cytoplasm] ⇌ ethanol [mitochondrion]
   MetaNetX MNXR97980

48. farnesyl diphosphate transport (r_1766)
   farnesyl diphosphate [cytoplasm] ⇌ farnesyl diphosphate [mitochondrion]
   MetaNetX MNXR99646

49. formate transport (r_1794)
   formate [mitochondrion] → formate [cytoplasm]
   MetaNetX MNXR99620

50. glycerol-3-phosphate shuttle (r_1809)
   glycerol 3-phosphate [cytoplasm] ⇌ glycerol 3-phosphate [mitochondrion]
   Evidence: PMID 22672422
   MetaNetX MNXR100308

51. glycine transport (r_1811)
   L-glycine [cytoplasm] ⇌ L-glycine [mitochondrion]
   Genes: YMC1
   MetaNetX MNXR100371

52. glycoaldehyde transport (r_1812)
   glycolaldehyde [cytoplasm] ⇌ glycolaldehyde [mitochondrion]
   MetaNetX MNXR100061

53. guanine transport (r_1819)
   guanine [cytoplasm] ⇌ guanine [mitochondrion]
   MetaNetX MNXR100465

54. guanosine transport (r_1822)
   guanosine [cytoplasm] → guanosine [mitochondrion]
   MetaNetX MNXR100433

55. hydroxymethylglutaryl-CoA transport (r_1840)
   3-hydroxy-3-methylglutaryl-CoA [cytoplasm] ⇌ 3-hydroxy-3-methylglutaryl-CoA [mitochondrion]
   MetaNetX MNXR100661

56. indole-3-acetaldehyde transport (r_1844)
   indol-3-ylacetaldehyde [cytoplasm] ⇌ indol-3-ylacetaldehyde [mitochondrion]
   MetaNetX MNXR100791

57. indole-3-acetate transport (r_1846)
   indole-3-acetate [cytoplasm] ⇌ indole-3-acetate [mitochondrion]
   MetaNetX MNXR100833

58. isoamyl alcohol transport (r_1864)
   isoamylol [cytoplasm] ⇌ isoamylol [mitochondrion]
   MetaNetX MNXR100775

59. isobutyl alcohol transport (r_1869)
   isobutanol [cytoplasm] ⇌ isobutanol [mitochondrion]
   MetaNetX MNXR100780

60. L-alanine transport (r_1874)
   L-alanine [mitochondrion] → L-alanine [cytoplasm]
   MetaNetX MNXR95706

61. L-erythro-4-hydroxyglutamate transport (r_1884)
   erythro-4-hydroxy-L-glutamic acid [cytoplasm] ⇌ erythro-4-hydroxy-L-glutamic acid [mitochondrion]
   MetaNetX MNXR97841

62. L-isoleucine transport (r_1898)
   L-isoleucine [mitochondrion] → L-isoleucine [cytoplasm]
   MetaNetX MNXR100824

63. L-proline transport (r_1905)
   L-proline [cytoplasm] ⇌ L-proline [mitochondrion]
   MetaNetX MNXR103213

64. methionine transport (r_1935)
   L-methionine [mitochondrion] → L-methionine [cytoplasm]
   Genes: GNP1
   MetaNetX MNXR101493

65. NH3 transport (r_1965)
   ammonium [cytoplasm] ⇌ ammonium [mitochondrion]
   MetaNetX MNXR101950

66. O2 transport (r_1978)
   oxygen [cytoplasm] ⇌ oxygen [mitochondrion]
   MetaNetX MNXR102090

67. panthetheine 4'-phosphate transport (r_1996)
   pantetheine 4'-phosphate [cytoplasm] ⇌ pantetheine 4'-phosphate [mitochondrion]
   MetaNetX MNXR102344

68. phenylacetaldehyde transport (r_2003)
   phenylacetaldehyde [cytoplasm] ⇌ phenylacetaldehyde [mitochondrion]
   MetaNetX MNXR102312

69. phenylalanine transport (r_2004)
   L-phenylalanine [cytoplasm] → L-phenylalanine [mitochondrion]
   MetaNetX MNXR102637

70. protoporphyrinogen IX transport (r_2022)
   protoporphyrinogen [cytoplasm] ⇌ protoporphyrinogen [mitochondrion]
   MetaNetX MNXR103127

71. PRPP transport (r_2023)
   PRPP [cytoplasm] ⇌ PRPP [mitochondrion]
   MetaNetX MNXR103216

72. pyrophosphate transport (r_2032)
   diphosphate [cytoplasm] ⇌ diphosphate [mitochondrion]
   MetaNetX MNXR103112

73. quinolinate transport (r_2036)
   quinolinate [cytoplasm] ⇌ quinolinate [mitochondrion]
   MetaNetX MNXR103401

74. riboflavin transport (r_2039)
   riboflavin [cytoplasm] → riboflavin [mitochondrion]
   MetaNetX MNXR104033

75. S-adenosyl-L-homocysteine transport (r_2042)
   S-adenosyl-L-homocysteine [cytoplasm] ⇌ S-adenosyl-L-homocysteine [mitochondrion]
   MetaNetX MNXR95626

76. serine transport (r_2045)
   L-serine [cytoplasm] ⇌ L-serine [mitochondrion]
   Genes: GNP1
   MetaNetX MNXR104354

77. threonine transport (r_2072)
   L-threonine [cytoplasm] → L-threonine [mitochondrion]
   Genes: GNP1
   MetaNetX MNXR104852

78. tryptophan transport (r_2082)
   L-tryptophan [cytoplasm] → L-tryptophan [mitochondrion]
   MetaNetX MNXR104949

79. tryptophol transport (r_2085)
   tryptophol [cytoplasm] ⇌ tryptophol [mitochondrion]
   MetaNetX MNXR100834

80. tyrosine transport (r_2086)
   L-tyrosine [cytoplasm] → L-tyrosine [mitochondrion]
   MetaNetX MNXR105002

81. valine transport (r_2093)
   L-valine [cytoplasm] ⇌ L-valine [mitochondrion]
   MetaNetX MNXR105190

82. water diffusion (r_2096)
   H2O [cytoplasm] ⇌ H2O [mitochondrion]
   MetaNetX MNXR98641

83. proton leak (r_2129)
   H+ [cytoplasm] → H+ [mitochondrion]
   Evidence: PMID 22672422
   MetaNetX MNXR100765

84. heme a transport (r_4040)
   heme a [mitochondrion] ⇌ heme a [cytoplasm]

85. Iron-sulfur clusters transporter ATM1, mitochondrial (r_4337)
   ATP [mitochondrion] + H2O [mitochondrion] + porphyrin [mitochondrion] ⇌ ADP [mitochondrion] + H+ [mitochondrion] + phosphate [mitochondrion] + porphyrin [cytoplasm]
   Genes: ATM1
   Note: added after new annotation (PR #142)

86. N-acetyl-L-glutamate transport (r_4476)
   N-acetyl-L-glutamate [cytoplasm] ⇌ N-acetyl-L-glutamate [mitochondrion]
   Note: added after the Biolog update (PR #149); N-acetyl-L-glutamate_N Source

87. nicotinate transport (r_4605)
   H+ [cytoplasm] + nicotinate [cytoplasm] ⇌ H+ [mitochondrion] + nicotinate [mitochondrion]
   MetaNetX MNXR101858
   Note: added after Gapfilling (PR #185); seed:rxn12806; unknown transporter

88. propionyl-CoA transport (r_4608)
   ATP [cytoplasm] + H2O [cytoplasm] + propionyl-CoA [cytoplasm] → ADP [mitochondrion] + H+ [mitochondrion] + phosphate [mitochondrion] + propionyl-CoA [mitochondrion]
   MetaNetX MNXR106312
   Note: added after Gapfilling (PR #185); unknown transporter

89. oleate transport (r_4613)
   oleate [cytoplasm] ⇌ oleate [mitochondrion]
   MetaNetX MNXR99110
   Note: added after Gapfilling (PR #185); rhea:33655; unknown transporter

90. L-glutamine transport (r_4615)
   L-glutamine [cytoplasm] ⇌ L-glutamine [mitochondrion]
   MetaNetX MNXR100259
   Note: added after Gapfilling (PR #185); seed:rxn08625; unknown transporter

91. O-acetyl-L-serine transport (r_4621)
   O-acetyl-L-serine [cytoplasm] ⇌ O-acetyl-L-serine [mitochondrion]
   MetaNetX MNXR95416
   Note: added after Gapfilling (PR #185); rhea:29659;unknown transporter

92. hydrogen sulfide transport (r_4622)
   hydrogen sulfide [cytoplasm] ⇌ hydrogen sulfide [mitochondrion]
   MetaNetX MNXR100494
   Note: added after Gapfilling (PR #185); seed:rxn08689; unknown transporter

93. L-cysteinylglycine transport (r_4623)
   H+ [cytoplasm] + L-cysteinylglycine [cytoplasm] ⇌ H+ [mitochondrion] + L-cysteinylglycine [mitochondrion]
   MetaNetX MNXR97002
   Note: added after Gapfilling (PR #185); seed:rxn05529; unknown transporter

94. thiosulfate transport (r_4625)
   thiosulfate [cytoplasm] ⇌ thiosulfate [mitochondrion]
   MetaNetX MNXR104966
   Note: added after Gapfilling (PR #185); rhea:32807; unknown transporter

95. sulphite transport (r_4626)
   sulphite [cytoplasm] ⇌ sulphite [mitochondrion]
   MetaNetX MNXR104460
   Note: added after Gapfilling (PR #185); seed:rxn09260; unknown transporter

96. ethyl hexanoate transport, mitochondrial (r_4634)
   ethyl hexanoate [mitochondrion] ⇌ ethyl hexanoate [cytoplasm]
   Note: added for FA ester pathways (PR #190)

97. ethyl octanoate transport, mitochondrial (r_4635)
   ethyl octanoate [mitochondrion] ⇌ ethyl octanoate [cytoplasm]
   Note: added for FA ester pathways (PR #190)

98. ethyl butanoate transport, mitochondrial (r_4636)
   ethyl butanoate [mitochondrion] ⇌ ethyl butanoate [cytoplasm]
   Note: added for FA ester pathways (PR #190)

99. hexyl acetate transport, mitochondrial (r_4637)
   hexyl acetate [mitochondrion] → hexyl acetate [cytoplasm]
   Note: added for FA ester pathways (PR #190)

100. ethyl decanoate transport, mitochondrial (r_4638)
   ethyl decanoate [mitochondrion] → ethyl decanoate [cytoplasm]
   Note: added for FA ester pathways (PR #190)

101. ethyl acetate transport, mitochondrial (r_4650)
   ethyl acetate [mitochondrion] → ethyl acetate [cytoplasm]
   Note: added for FA ester pathways (PR #190)

102. 1-propyl alcohol transport, mitochondrial (r_4655)
   propanol [mitochondrion] ⇌ propanol [cytoplasm]
   Note: added for FA ester pathways (PR #190)

103. methionol transport, mitochondrial (r_4664)
   methionol [mitochondrion] ⇌ methionol [cytoplasm]
   Note: added for FA ester pathways (PR #190)

104. tyrosol transport, mitochondrial (r_4673)
   tyrosol [mitochondrion] ⇌ tyrosol [cytoplasm]
   Note: added for FA ester pathways (PR #190)

105. ethyl propionate transport, mitochondrial (r_4697)
   ethyl propionate [mitochondrion] ⇌ ethyl propionate [cytoplasm]
   Note: added for FA ester pathways (PR #190)

106. polyphosphate transport, c-m (r_4745)
   H+ [cytoplasm] + polyphosphate [cytoplasm] ⇌ H+ [mitochondrion] + polyphosphate [mitochondrion]
   Note: Volatile esters and polyphosphate curation (PR #337)

107. 2-oxoadipate and 2-oxoglutarate transport (r_1099)
   2-oxoadipic acid [mitochondrion] + 2-oxoglutarate [cytoplasm] ⇌ 2-oxoadipic acid [cytoplasm] + 2-oxoglutarate [mitochondrion]
   Genes: ODC2 or ODC1
   Evidence: PMID 16844075, 11013234
   MetaNetX MNXR94819

108. AKG transporter, mitochonrial (r_1112)
   2-oxoglutarate [cytoplasm] + citrate [mitochondrion] ⇌ 2-oxoglutarate [mitochondrion] + citrate [cytoplasm]
   Genes: YHM2
   Evidence: PMID 20371607
   MetaNetX MNXR95654

109. oxoglutarate/malate exchange (r_2132)
   (S)-malate [cytoplasm] + 2-oxoglutarate [mitochondrion] → (S)-malate [mitochondrion] + 2-oxoglutarate [cytoplasm]
   Genes: ODC2 or ODC1
   Evidence: PMID 16844075
   MetaNetX MNXR95659

110. citrate transport (r_1126)
   (S)-malate [mitochondrion] + citrate [cytoplasm] ⇌ (S)-malate [cytoplasm] + citrate [mitochondrion]
   Genes: CTP1
   MetaNetX MNXR96753

111. citrate transport (r_1127)
   citrate [cytoplasm] + phosphoenolpyruvate [mitochondrion] ⇌ citrate [mitochondrion] + phosphoenolpyruvate [cytoplasm]
   Genes: CTP1
   MetaNetX MNXR96754

112. citrate transport (r_1128)
   citrate [cytoplasm] + isocitrate [mitochondrion] ⇌ citrate [mitochondrion] + isocitrate [cytoplasm]
   Genes: CTP1
   MetaNetX MNXR96755